Cobalamin transport and metabolism - Shigella flexneri 2003036
KEGG pathway sfn04980
Organism: Shigella flexneri 2003036 (Prokaryotes > Bacteria > Enterobacteria > Shigella)
Projected from a reference pathway through KEGG orthologs, so not all of it need apply to this organism.
Class: Organismal Systems > Digestive system

Interactions and regulation (reference wiring, genes placed by orthology):
Cobamide coenzyme activates SFy_4133 [MUT].
Cobamide coenzyme binds SFy_4134 [MMAA].
SFy_4134 [MMAA] binds SFy_4133 [MUT].

Genes:
SFy_5863: 5-methyltetrahydrofolate--homocysteine methyltransferase [K00548; EC 2.1.1.13]
SFy_4133: methylmalonyl-CoA mutase [K01847; EC 5.4.99.2]
SFy_4134: GTPase [K07588; EC 3.6.5.-]
